iCre1355_mixo (FarukEfe/McMasterU-iGEM-2025-Modelling): beta-Alanine metabolism;Pyrimidine metabolism
Organism: Chlamydomonas reinhardtii
3 reactions and 3 genes.

1. dihydropyrimidine dehydrogenase (NADP+) (DHDH)
   5,6-dihydrouracil + NADP+ ⇌ Uracil + NADPH + H+  (cytosol)
   Genes: Cre13.g578750.t1.2

2. dihydropyrimidinase (DHPD), EC 3.5.2.2
   5,6-dihydrouracil + H2O ⇌ N-Carbamoyl-beta-alanine  (cytosol)
   Genes: Cre02.g097000.t1.2

3. beta-ureidopropionase (BUPN), EC 3.5.1.6
   N-Carbamoyl-beta-alanine + H2O + H+ → beta-Alanine + CO2 + Ammonium  (cytosol)
   Genes: Cre01.g022650.t1.2

Genes: Cre13.g578750.t1.2, Cre02.g097000.t1.2, Cre01.g022650.t1.2